Cell wall biosynthesis in Bacteroides fragilis 638R
Subsystem of Bacteroides fragilis 638R (cgj-tang/MAMBO_MCMC_run), a genome-scale metabolic model of Bacteroides fragilis 638R. It holds 11 reactions and 8 genes.
The model file names no subsystems; reactions are grouped by the subsystem or pathway that their identifiers have in BiGG, VMH, KEGG or MetaCyc, so a group may be only a fragment of its pathway.

1. D-alanine-polyphosphoribitol ligase (ALAPGPL)
   45 D-alanine + 45 ATP + Prenol-45n teichoic acid -> 45 AMP + 45 H2O + 45 Diphosphate + Prenol-45n teichoic acid-alanine substituted  (cytosol)
   Genes: 862962.26.peg.3243 [g110]

2. Peptidoglycan subunit synthesis (PEPGLY)
   Peptidoglycan polymer (n-1 subunits) + H+ + Undecaprenyl-diphospho-N-acetylmuramoyl-(N-acetylglucosamine)-L-ala-D-glu-meso-2,6-diaminopimeloyl-D-ala-D-ala -> Peptidoglycan polymer (n subunits) + CO2 + Undecaprenyl diphosphate  (cytosol)
   Genes: 862962.26.peg.1427 [g516]

3. myristoyl-lipoteichoic acid synthesis (n=24), linked, N-acetylglucosamine substituted (TECA5S140), EC 2.7.8.-
   Myristoyllipoteichoic acid (n=24), linked, unsubstituted + 24 UDP-N-acetyl-alpha-D-glucosamine(2-) <-> 24 H+ + Myristoyllipoteichoic acid (n=24), linked, N-acetyl-D-glucosamine + 24 UDP  (cytosol)
   Genes: 862962.26.peg.3906 [g37] or 862962.26.peg.3625 [g38] or 862962.26.peg.3873 [g39] or 862962.26.peg.2658 [g40] or 862962.26.peg.1578 [g41] or 862962.26.peg.1904 [g42]

4. palmitoyl-lipoteichoic acid synthesis (n=24), linked, N-acetylglucosamine substituted (TECA5S160), EC 2.7.8.-
   Palmitoyllipoteichoic acid (n=24), linked, unsubstituted + 24 UDP-N-acetyl-alpha-D-glucosamine(2-) <-> 24 H+ + Palmitoyllipoteichoic acid (n=24), linked, N-acetyl-D-glucosamine + 24 UDP  (cytosol)
   Genes: 862962.26.peg.3906 [g37] or 862962.26.peg.3625 [g38] or 862962.26.peg.3873 [g39] or 862962.26.peg.2658 [g40] or 862962.26.peg.1578 [g41] or 862962.26.peg.1904 [g42]

5. stearoyl-lipoteichoic acid synthesis (n=24), linked, N-acetylglucosamine substituted (TECA5S180), EC 2.7.8.-
   Stearoyllipoteichoic acid (n=24), linked, unsubstituted + 24 UDP-N-acetyl-alpha-D-glucosamine(2-) <-> 24 H+ + Stearoyllipoteichoic acid (n=24), linked, N-acetyl-D-glucosamine + 24 UDP  (cytosol)
   Genes: 862962.26.peg.3906 [g37] or 862962.26.peg.3625 [g38] or 862962.26.peg.3873 [g39] or 862962.26.peg.2658 [g40] or 862962.26.peg.1578 [g41] or 862962.26.peg.1904 [g42]

6. anteisopentadecanoyl-lipoteichoic acid synthesis (n=24), linked, N-acetylglucosamine substituted (TECA5SAI15), EC 2.7.8.-
   Anteisopentadecanoyllipoteichoic acid (n=24), linked, unsubstituted + 24 UDP-N-acetyl-alpha-D-glucosamine(2-) <-> Anteisopentadecanoyllipoteichoic acid (n=24), linked, N-acetyl-D-glucosamine + 24 H+ + 24 UDP  (cytosol)
   Genes: 862962.26.peg.3906 [g37] or 862962.26.peg.3625 [g38] or 862962.26.peg.3873 [g39] or 862962.26.peg.2658 [g40] or 862962.26.peg.1578 [g41] or 862962.26.peg.1904 [g42]

7. anteisoheptadecanoyl-lipoteichoic acid synthesis (n=24), linked, N-acetylglucosamine substituted (TECA5SAI17), EC 2.7.8.-
   Anteisoheptadecanoyllipoteichoic acid (n=24), linked, unsubstituted + 24 UDP-N-acetyl-alpha-D-glucosamine(2-) <-> Anteisoheptadecanoyllipoteichoic acid (n=24), linked, N-acetyl-D-glucosamine + 24 H+ + 24 UDP  (cytosol)
   Genes: 862962.26.peg.3906 [g37] or 862962.26.peg.3625 [g38] or 862962.26.peg.3873 [g39] or 862962.26.peg.2658 [g40] or 862962.26.peg.1578 [g41] or 862962.26.peg.1904 [g42]

8. isotetradecanoyl-lipoteichoic acid synthesis (n=24), linked, N-acetylglucosamine substituted (TECA5SI14), EC 2.7.8.-
   Isotetradecanoyllipoteichoic acid (n=24), linked, unsubstituted + 24 UDP-N-acetyl-alpha-D-glucosamine(2-) <-> 24 H+ + Isotetradecanoyllipoteichoic acid (n=24), linked, N-acetyl-D-glucosamine + 24 UDP  (cytosol)
   Genes: 862962.26.peg.3906 [g37] or 862962.26.peg.3625 [g38] or 862962.26.peg.3873 [g39] or 862962.26.peg.2658 [g40] or 862962.26.peg.1578 [g41] or 862962.26.peg.1904 [g42]

9. isopentadecanoyl-lipoteichoic acid synthesis (n=24), linked, N-acetylglucosamine substituted (TECA5SI15), EC 2.7.8.-
   Isopentadecanoyllipoteichoic acid (n=24), linked, unsubstituted + 24 UDP-N-acetyl-alpha-D-glucosamine(2-) <-> 24 H+ + Isopentadecanoyllipoteichoic acid (n=24), linked, N-acetyl-D-glucosamine + 24 UDP  (cytosol)
   Genes: 862962.26.peg.3906 [g37] or 862962.26.peg.3625 [g38] or 862962.26.peg.3873 [g39] or 862962.26.peg.2658 [g40] or 862962.26.peg.1578 [g41] or 862962.26.peg.1904 [g42]

10. isohexadecanoyl-lipoteichoic acid synthesis (n=24), linked, N-acetylglucosamine substituted (TECA5SI16), EC 2.7.8.-
   Isohexadecanoyllipoteichoic acid (n=24), linked, unsubstituted + 24 UDP-N-acetyl-alpha-D-glucosamine(2-) <-> 24 H+ + Isohexadecanoyllipoteichoic acid (n=24), linked, N-acetyl-D-glucosamine + 24 UDP  (cytosol)
   Genes: 862962.26.peg.3906 [g37] or 862962.26.peg.3625 [g38] or 862962.26.peg.3873 [g39] or 862962.26.peg.2658 [g40] or 862962.26.peg.1578 [g41] or 862962.26.peg.1904 [g42]

11. isoheptadecanoyl-lipoteichoic acid synthesis (n=24), linked, N-acetylglucosamine substituted (TECA5SI17), EC 2.7.8.-
   Isoheptadecanoyllipoteichoic acid (n=24), linked, unsubstituted + 24 UDP-N-acetyl-alpha-D-glucosamine(2-) <-> 24 H+ + Isoheptadecanoyllipoteichoic acid (n=24), linked, N-acetyl-D-glucosamine + 24 UDP  (cytosol)
   Genes: 862962.26.peg.3906 [g37] or 862962.26.peg.3625 [g38] or 862962.26.peg.3873 [g39] or 862962.26.peg.2658 [g40] or 862962.26.peg.1578 [g41] or 862962.26.peg.1904 [g42]

Genes: 862962.26.peg.3243, 862962.26.peg.1427, 862962.26.peg.3906, 862962.26.peg.3625, 862962.26.peg.3873, 862962.26.peg.2658, 862962.26.peg.1578, 862962.26.peg.1904